Organism: Bos taurus
Category: Metabolic
Propagated by homology from PW041345

## Summary
A triglyceride (TG, triacylglycerol, TAG, or triacylglyceride) is an ester derived from glycerol and three fatty acids. Triglycerides are the main constituents of body fat in humans and other animals, as well as vegetable fat. They are also present in the blood to enable the bidirectional transference of adipose fat and blood glucose from the liver, and are a major component of human skin oils (Wikipedia). De novo biosynthesis of triglycerides is also known as the phosphatidic acid pathway, and it is mainly associated with the liver and adipose tissue. All membrane-localized enzymes are coloured dark green in the image. First, dihydroxyacetone phosphate (or glycerone phosphate) from glycolysis is used by the cytosolic enzyme glycerol-3-phosphate dehydrogenase [NAD(+)] to synthesize sn-glycerol 3-phosphate. Second, the mitochondrial outer membrane enzyme glycerol-3-phosphate acyltransferase esterifies an acyl-group to the sn-1 position of sn-glycerol 3-phosphate to form 1-acyl-sn-glycerol 3-phosphate (lysophosphatidic acid or LPA). The next three steps are localized to the endoplasmic reticulum membrane. The enzyme 1-acyl-sn-glycerol-3-phosphate acyltransferase converts LPA into phosphatidic acid (1,2-diacyl-sn-glycerol 3-phosphate) by esterifying an acyl-group to the sn-2 position of the glycerol backbone. Next, magnesium-dependent phosphatidate phosphatase catalyzes the conversion of phosphatidic acid into diacylglycerol. Last, the enzyme diacylglycerol O-acyltransferase synthesizes triacylglycerol from diacylglycerol and a fatty acyl-CoA.

## Proteins
Glycerol-3-phosphate dehydrogenase [NAD(+)], cytoplasmic (GPD1, Q5EA88); Dihydroxyacetone phosphate acyltransferase (GNPAT, A4IF87); Lipin 1 (LPIN1, E1BPE8); Diacylglycerol O-acyltransferase 1 (DGAT1, Q8MK44); 1-acyl-sn-glycerol-3-phosphate acyltransferase alpha (AGPAT1, Q95JH2)

## Metabolites
Coenzyme A; DG(i-20:0/i-14:0/0:0); Dihydroxyacetone phosphate; Glycerol 3-phosphate; Hydrogen Ion; Isoeicosanoyl-CoA; Isooctadecanoyl-CoA; Isotetradecanoyl-CoA; LPA(i-20:0/0:0); NAD; NADH; PA(i-20:0/i-14:0); Phosphate; TG(i-20:0/i-14:0/i-18:0); Water

## Reactions
1. NADH + Dihydroxyacetone phosphate + Hydrogen Ion => NAD + Glycerol 3-phosphate; catalyst: Glycerol-3-phosphate dehydrogenase [NAD(+)], cytoplasmic (GPD1)
2. Isoeicosanoyl-CoA + Glycerol 3-phosphate => Coenzyme A + LPA(i-20:0/0:0); catalyst: Dihydroxyacetone phosphate acyltransferase (GNPAT)
3. Transport: LPA(i-20:0/0:0) [Mitochondrial Outer Membrane] => LPA(i-20:0/0:0) [Endoplasmic Reticulum Membrane]
4. LPA(i-20:0/0:0) + Isotetradecanoyl-CoA => Coenzyme A + PA(i-20:0/i-14:0); catalyst: 1-acyl-sn-glycerol-3-phosphate acyltransferase alpha (AGPAT1)
5. Water + PA(i-20:0/i-14:0) => Phosphate + DG(i-20:0/i-14:0/0:0); catalyst: Lipin 1 (LPIN1)
6. Isooctadecanoyl-CoA + DG(i-20:0/i-14:0/0:0) => Coenzyme A + TG(i-20:0/i-14:0/i-18:0); catalyst: Diacylglycerol O-acyltransferase 1 (DGAT1)

## Linked pathways
Glycolysis via Dihydroxyacetone phosphate

## References
PMID 8944226

Pathway: De Novo Triacylglycerol Biosynthesis TG(i-20:0/i-14:0/i-18:0) (SMP0111218, PW112261)